xh1_transposed_filled_constrained (YahyaFarooqi/AntiGEM): Membrane bioenergetics
Organism: Bacillus subtilis subsp. subtilis str. 168
3 reactions and 10 genes.
The model file names no subsystems; reactions are grouped by the subsystem or pathway that their identifiers have in BiGG, VMH, KEGG or MetaCyc, so a group may be only a fragment of its pathway.

reaction | equation | compartment | EC | gene rule | PMID
Cytochrome c reductase  menaquinol 7 3 protons | 2 Ferricytochrome c C42H50FeN8O6S2 [cytosol] + H+ [cytosol] + Menaquinol 7 [cytosol] => 2 Ferrocytochrome c C42H50FeN8O6S2 [cytosol] + 3 H+ [extracellular space] + Menaquinone 7 [cytosol] | several | - | qcrA [BSU22560] and qcrB [BSU22550] and qcrC [BSU22540] | -
Cytochrome c oxidase  He   2 | 2 Ferrocytochrome c C42H50FeN8O6S2 [cytosol] + 6 H+ [cytosol] + 0.5 O2 [cytosol] => 2 Ferricytochrome c C42H50FeN8O6S2 [cytosol] + H2O [cytosol] + 4 H+ [extracellular space] | several | 1.9.3.1 | ctaC [BSU14890] and ctaD [BSU14900] and ctaE [BSU14910] and ctaF [BSU14920] | -
NADH dehydrogenase  Menaquinone 7  no proton | H+ + Menaquinone 7 + NADH => Menaquinol 7 + NAD+ | cytosol | - | yutJ [BSU32200] or ndh [BSU12290] or yumB [BSU32100] | -